One subsystem of KBase model GCF_000158275.2, a genome-scale metabolic model of Fusobacterium animalis 7_1: 3 reactions and 1 gene.
The model file names no subsystems; reactions are grouped by the subsystem or pathway that their identifiers have in BiGG, VMH, KEGG or MetaCyc, so a group may be only a fragment of its pathway.

- NAD + 3-Hydroxyisobutyrate <-> NADH + H+ + 3-Oxo-2-methylpropanoate in the cytosol. 3-Hydroxy-2-methylpropanoate:NAD+ oxidoreductase (EC 1.1.1.31), encoded by FSDG_RS05580.
- NAD + 2-Isopropylmalate -> NADH + CO2 + 4MOP in the cytosol. 3-isopropylmalate dehydrogenase, no gene assigned.
- NADH + H+ + Dimethylacryloyl-CoA -> NAD + Isovaleryl-CoA in the cytosol. acyl-CoA dehydrogenase (isovaleryl-CoA) (EC 1.3.99.10), no gene assigned.

Subsystem: Valine, leucine, and isoleucine metabolism